Biosynthesis of nucleotide sugars - Idiomarina piscisalsi
KEGG pathway ipi01250
Organism: Idiomarina piscisalsi (Prokaryotes > Bacteria > other Gammaproteobacteria > Idiomarina)
Genes are placed on KEGG's reference pathway by orthology. The organism may not use every step.
Class: Pathway map

## UDP-MurNAc biosynthesis, Fru-6P => UDP-MurNAc (module M00995, complete in this genome)
1. D-Fructose 6-phosphate => D-Glucosamine 6-phosphate. L-Glutamine + D-Fructose 6-phosphate <=> L-Glutamate + D-Glucosamine 6-phosphate (R00768, EC 2.6.1.16). Catalysed by glutamine---fructose-6-phosphate transaminase (isomerizing): glmS (CEW91_00130).
2. D-Glucosamine 6-phosphate => alpha-D-Glucosamine 1-phosphate. alpha-D-Glucosamine 1-phosphate <=> D-Glucosamine 6-phosphate (R02060, EC 5.4.2.10). Catalysed by phosphoglucosamine mutase: CEW91_08240.
3. alpha-D-Glucosamine 1-phosphate => N-Acetyl-alpha-D-glucosamine 1-phosphate. Acetyl-CoA + alpha-D-Glucosamine 1-phosphate <=> CoA + N-Acetyl-alpha-D-glucosamine 1-phosphate (R05332, EC 2.3.1.157). Catalysed by bifunctional UDP-N-acetylglucosamine pyrophosphorylase / glucosamine-1-phosphate N-acetyltransferase: glmU (CEW91_00125).
4. N-Acetyl-alpha-D-glucosamine 1-phosphate => UDP-N-acetyl-alpha-D-glucosamine. UTP + N-Acetyl-alpha-D-glucosamine 1-phosphate <=> Diphosphate + UDP-N-acetyl-alpha-D-glucosamine (R00416, EC 2.7.7.23). Catalysed by bifunctional UDP-N-acetylglucosamine pyrophosphorylase / glucosamine-1-phosphate N-acetyltransferase: glmU.
5. UDP-N-acetyl-alpha-D-glucosamine => UDP-N-acetyl-3-(1-carboxyvinyl)-D-glucosamine. Phosphoenolpyruvate + UDP-N-acetyl-alpha-D-glucosamine <=> UDP-N-acetyl-3-(1-carboxyvinyl)-D-glucosamine + Orthophosphate (R00660, EC 2.5.1.7). Catalysed by UDP-N-acetylglucosamine 1-carboxyvinyltransferase: murA (CEW91_10625).
6. UDP-N-acetyl-3-(1-carboxyvinyl)-D-glucosamine => UDP-N-acetylmuramate. UDP-N-acetylmuramate + NAD+ <=> UDP-N-acetyl-3-(1-carboxyvinyl)-D-glucosamine + NADH + H+ (R03191, EC 1.3.1.98). Catalysed by UDP-N-acetylmuramate dehydrogenase: CEW91_03010. Alternatively: UDP-N-acetylmuramate + NADP+ <=> UDP-N-acetyl-3-(1-carboxyvinyl)-D-glucosamine + NADPH + H+ (R03192, EC 1.3.1.98). Catalysed by UDP-N-acetylmuramate dehydrogenase: CEW91_03010.

## CMP-KDO biosynthesis, ribulose-5P => CMP-KDO (module M00063, complete in this genome)
1. D-Ribulose 5-phosphate => D-Arabinose 5-phosphate. D-Arabinose 5-phosphate <=> D-Ribulose 5-phosphate (R01530, EC 5.3.1.13). Catalysed by arabinose-5-phosphate isomerase: CEW91_10665.
2. D-Arabinose 5-phosphate => 3-Deoxy-D-manno-octulosonate 8-phosphate. 3-Deoxy-D-manno-octulosonate 8-phosphate + Orthophosphate <=> Phosphoenolpyruvate + D-Arabinose 5-phosphate + H2O (R03254, EC 2.5.1.55). Catalysed by 2-dehydro-3-deoxyphosphooctonate aldolase (KDO 8-P synthase): CEW91_07940.
3. 3-Deoxy-D-manno-octulosonate 8-phosphate => 3-Deoxy-D-manno-octulosonate. 3-Deoxy-D-manno-octulosonate 8-phosphate + H2O <=> 3-Deoxy-D-manno-octulosonate + Orthophosphate (R03350, EC 3.1.3.45). Catalysed by 3-deoxy-D-manno-octulosonate 8-phosphate phosphatase (KDO 8-P phosphatase): CEW91_10670.
4. 3-Deoxy-D-manno-octulosonate => CMP-3-deoxy-D-manno-octulosonate. CTP + 3-Deoxy-D-manno-octulosonate <=> Diphosphate + CMP-3-deoxy-D-manno-octulosonate (R03351, EC 2.7.7.38). Catalysed by 3-deoxy-manno-octulosonate cytidylyltransferase (CMP-KDO synthetase): CEW91_05170.

## UDP-MurNAc biosynthesis, anhMurNAc => UDP-MurNAc (module M00996, complete in this genome)
1. 1,6-Anhydro-N-acetyl-beta-muramate => N-Acetylmuramic acid 6-phosphate. ATP + 1,6-Anhydro-N-acetyl-beta-muramate + H2O <=> ADP + N-Acetylmuramic acid 6-phosphate (R12755, EC 2.7.1.170). Catalysed by anhydro-N-acetylmuramic acid kinase: CEW91_01935, CEW91_02025.
2. N-Acetylmuramic acid 6-phosphate => N-Acetylmuramate. N-Acetylmuramic acid 6-phosphate + H2O <=> N-Acetylmuramate + Orthophosphate (R11785, EC 3.1.3.105). Catalysed by N-acetyl-D-muramate 6-phosphate phosphatase: CEW91_05910.
3. N-Acetylmuramate => N-Acetylmuramic acid alpha-1-phosphate. N-Acetylmuramate + ATP <=> N-Acetylmuramic acid alpha-1-phosphate + ADP (R11024, EC 2.7.1.221). Catalysed by N-acetylmuramate 1-kinase: CEW91_02075.
4. N-Acetylmuramic acid alpha-1-phosphate => UDP-N-acetylmuramate. N-Acetylmuramic acid alpha-1-phosphate + UTP <=> UDP-N-acetylmuramate + Diphosphate (R11025, EC 2.7.7.99). Catalysed by N-acetyl-alpha-D-muramate 1-phosphate uridylyltransferase: CEW91_02080.

## CMP-8eLeg5Ac7Ac biosynthesis, UDP-GlcNAc => CMP-8eLeg5Ac7Ac (module M01008, partly present)
1. UDP-N-acetyl-alpha-D-glucosamine => UDP-2-acetamido-2,6-dideoxy-beta-L-arabino-hexos-4-ulose. Reaction R09697. No gene is listed for this step.
2. UDP-2-acetamido-2,6-dideoxy-beta-L-arabino-hexos-4-ulose => UDP-4-amino-4,6-dideoxy-N-acetyl-beta-L-idosamine. UDP-2-acetamido-2,6-dideoxy-beta-L-arabino-hexos-4-ulose + L-Glutamate <=> UDP-4-amino-4,6-dideoxy-N-acetyl-beta-L-idosamine + 2-Oxoglutarate (R12606, EC 2.6.1.-). Catalysed by UDP-4-amino-4,6-dideoxy-N-acetyl-beta-L-idosamine transaminase / UDP-N-acetylbacillosamine transaminase: CEW91_09070.
3. UDP-4-amino-4,6-dideoxy-N-acetyl-beta-L-idosamine => UDP-2,4-diacetamido-2,4,6-trideoxy-beta-L-idose. Reaction R12561. No gene is listed for this step.
4. UDP-2,4-diacetamido-2,4,6-trideoxy-beta-L-idose <=> UDP-2,4-diacetamido-2,4,6-trideoxy-beta-L-gulose (R12563, EC 5.1.3.-). Catalysed by UDP-2,4-diacetamido-2,4,6-trideoxy-beta-L-idose 2-epimerase: neuC (CEW91_09075).
5. UDP-2,4-diacetamido-2,4,6-trideoxy-beta-L-gulose => 2,4-Diacetamido-2,4,6-trideoxy-beta-L-gulose. UDP-2,4-diacetamido-2,4,6-trideoxy-beta-L-gulose + H2O <=> 2,4-Diacetamido-2,4,6-trideoxy-beta-L-gulose + UDP (R12564, EC 3.6.1.-). Catalysed by UDP-2,4-diacetamido-2,4,6-trideoxy-beta-L-gulopyranose hydrolase / UDP-2-acetamido-4-(D-alanylamino)-2,4,6-trideoxy-alpha-D-mannopyranose hydrolase: CEW91_09090.
6. 2,4-Diacetamido-2,4,6-trideoxy-beta-L-gulose => 5,7-Diacetamido-3,5,7,9-tetradeoxy-L-glycero-D-galacto-non-2-ulosonic acid. 2,4-Diacetamido-2,4,6-trideoxy-beta-L-gulose + Phosphoenolpyruvate + H2O <=> 5,7-Diacetamido-3,5,7,9-tetradeoxy-L-glycero-D-galacto-non-2-ulosonic acid + Orthophosphate (R12565, EC 2.5.1.-). Catalysed by 2,4-diacetamido-2,4,6-trideoxy-beta-L-gulose transferase: neuB (CEW91_09080).
7. 5,7-Diacetamido-3,5,7,9-tetradeoxy-L-glycero-D-galacto-non-2-ulosonic acid => CMP-5,7-diacetamido-3,5,7,9-tetradeoxy-L-glycero-D-galacto-non-2-ulosonic acid. CTP + 5,7-Diacetamido-3,5,7,9-tetradeoxy-L-glycero-D-galacto-non-2-ulosonic acid <=> CMP-5,7-diacetamido-3,5,7,9-tetradeoxy-L-glycero-D-galacto-non-2-ulosonic acid + Diphosphate (R12568, EC 2.7.7.-). Catalysed by N,N'-diacetyl-8-epilegionaminate cytidylyltransferase: CEW91_09100.

## UDP-ManNAc3NAcA biosynthesis, UDP-GlcNAc => UDP-ManNAc3NAcA (module M01035, partly present)
1. UDP-N-acetyl-alpha-D-glucosamine => UDP-N-acetyl-2-amino-2-deoxy-D-glucuronate. UDP-N-acetyl-alpha-D-glucosamine + 2 NAD+ + H2O <=> UDP-N-acetyl-2-amino-2-deoxy-D-glucuronate + 2 NADH + 2 H+ (R00421, EC 1.1.1.136). Catalysed by UDP-N-acetyl-D-glucosamine dehydrogenase: CEW91_09920.
2. UDP-N-acetyl-2-amino-2-deoxy-D-glucuronate => UDP-2-acetamido-2-deoxy-alpha-D-ribo-hex-3-uluronate. UDP-N-acetyl-2-amino-2-deoxy-D-glucuronate + NAD+ <=> UDP-2-acetamido-2-deoxy-alpha-D-ribo-hex-3-uluronate + NADH + H+ (R10140, EC 1.1.1.335). Catalysed by UDP-N-acetyl-2-amino-2-deoxyglucuronate dehydrogenase: CEW91_09915.
3. UDP-2-acetamido-2-deoxy-alpha-D-ribo-hex-3-uluronate => UDP-2-acetamido-3-amino-2,3-dideoxy-alpha-D-glucuronate. UDP-2-acetamido-2-deoxy-alpha-D-ribo-hex-3-uluronate + L-Glutamate <=> UDP-2-acetamido-3-amino-2,3-dideoxy-alpha-D-glucuronate + 2-Oxoglutarate (R10141, EC 2.6.1.98). Catalysed by UDP-2-acetamido-2-deoxy-ribo-hexuluronate aminotransferase: CEW91_09905.
4. UDP-2-acetamido-3-amino-2,3-dideoxy-alpha-D-glucuronate => UDP-2,3-diacetamido-2,3-dideoxy-alpha-D-glucuronate. Acetyl-CoA + UDP-2-acetamido-3-amino-2,3-dideoxy-alpha-D-glucuronate <=> CoA + UDP-2,3-diacetamido-2,3-dideoxy-alpha-D-glucuronate (R10100, EC 2.3.1.201). Catalysed by UDP-2-acetamido-3-amino-2,3-dideoxy-glucuronate N-acetyltransferase: CEW91_09910.
5. UDP-2,3-diacetamido-2,3-dideoxy-alpha-D-glucuronate => UDP-2,3-diacetamido-2,3-dideoxy-alpha-D-mannuronate. Reaction R09600. No gene is listed for this step.

## UDP-Glc biosynthesis, Glc => UDP-Glc (module M00549, partly present)
1. alpha-D-Glucose => alpha-D-Glucose 6-phosphate. Reaction R01786 or R02189. No gene is listed for this step.
2. alpha-D-Glucose 6-phosphate => D-Glucose 1-phosphate. D-Glucose 1-phosphate <=> alpha-D-Glucose 6-phosphate (R00959, EC 5.4.2.2). Catalysed by phosphoglucomutase: CEW91_05415.
3. D-Glucose 1-phosphate => UDP-glucose. UTP + D-Glucose 1-phosphate <=> Diphosphate + UDP-glucose (R00289, EC 2.7.7.9). Catalysed by UTP--glucose-1-phosphate uridylyltransferase: galU (CEW91_08875).

## Further reactions
  UDP-N-acetyl-alpha-D-glucosamine => UDP-2-acetamido-4-dehydro-2,6-dideoxyglucose. UDP-N-acetyl-alpha-D-glucosamine <=> UDP-2-acetamido-4-dehydro-2,6-dideoxyglucose + H2O (R10266, EC 4.2.1.135). Catalysed by UDP-N-acetylglucosamine 4,6-dehydratase: CEW91_09815.
  UDP-2-acetamido-4-dehydro-2,6-dideoxyglucose => UDP-2-acetamido-4-amino-2,4,6-trideoxy-alpha-D-glucose. UDP-2-acetamido-4-amino-2,4,6-trideoxy-alpha-D-glucose + 2-Oxoglutarate <=> UDP-2-acetamido-4-dehydro-2,6-dideoxyglucose + L-Glutamate (R04529, EC 2.6.1.34). Catalysed by UDP-4-amino-4,6-dideoxy-N-acetyl-beta-L-idosamine transaminase / UDP-N-acetylbacillosamine transaminase: CEW91_09070.
  UDP-2-acetamido-4-(D-alanylamino)-2,4,6-trideoxy-alpha-D-mannopyranose => 2-Acetamido-4-(D-alanylamino)-2,4,6-trideoxy-D-mannopyranose. UDP-2-acetamido-4-(D-alanylamino)-2,4,6-trideoxy-alpha-D-mannopyranose + H2O <=> 2-Acetamido-4-(D-alanylamino)-2,4,6-trideoxy-D-mannopyranose + UDP (R12559, EC 3.6.1.-). Catalysed by UDP-2,4-diacetamido-2,4,6-trideoxy-beta-L-gulopyranose hydrolase / UDP-2-acetamido-4-(D-alanylamino)-2,4,6-trideoxy-alpha-D-mannopyranose hydrolase: CEW91_09090.
  Sedoheptulose 7-phosphate <=> D-glycero-beta-D-manno-Heptose 7-phosphate (R05645, EC 5.3.1.28). Catalysed by D-sedoheptulose 7-phosphate isomerase: CEW91_10560.
  Sedoheptulose 7-phosphate <=> D-glycero-alpha-D-manno-Heptose 7-phosphate (R09769, EC 5.3.1.28). Catalysed by D-sedoheptulose 7-phosphate isomerase: CEW91_10560.
  UDP-glucose => UDP-glucuronate. UDP-glucose + H2O + 2 NAD+ <=> UDP-glucuronate + 2 NADH + 2 H+ (R00286, EC 1.1.1.22). Catalysed by UDPglucose 6-dehydrogenase: CEW91_09840.
  UDP-glucose <=> UDP-alpha-D-galactose (R00291, EC 5.1.3.2). Catalysed by UDP-glucose 4-epimerase: CEW91_09900.
  alpha-D-Glucose 6-phosphate <=> D-Fructose 6-phosphate (R13199, EC 5.3.1.9). Catalysed by glucose-6-phosphate isomerase: CEW91_09810.
  N-Acetyl-D-glucosamine => N-Acetyl-alpha-D-glucosamine 1-phosphate. N-Acetyl-D-glucosamine + ATP <=> N-Acetyl-alpha-D-glucosamine 1-phosphate + ADP (R08968, EC 2.7.1.162, 2.7.1.-). Catalysed by N-acetylmuramate 1-kinase: CEW91_02075.

## Modules complete in this genome
  CMP-KDO biosynthesis, ribulose-5P => CMP-KDO (M00063)
  UDP-GlcNAc biosynthesis, prokaryotes, Fru-6P => UDP-GlcNAc (M00909)
  UDP-MurNAc biosynthesis, Fru-6P => UDP-MurNAc (M00995)
  UDP-MurNAc biosynthesis, anhMurNAc => UDP-MurNAc (M00996)
